One subsystem of GBS_model (Metcalf-Lab/GBScolonization2022), a genome-scale metabolic model of an organism or community that the file does not name: 89 reactions and 64 genes.
The model file names no subsystems; reactions are grouped by the subsystem or pathway that their identifiers have in BiGG, VMH, KEGG or MetaCyc, so a group may be only a fragment of its pathway.

1. Acyl-carrier protein synthase, EC 2.7.8.7
   Apoprotein + CoA => Acyl carrier protein + H+ + Adenosine 3',5'-bisphosphate  (cytosol)
   Genes: WP_000635015.1

2. 4-amino-4-deoxychorismate synthase, EC 2.6.1.85
   Chorismate + L-Glutamine => 4-amino-4-deoxychorismate + L-Glutamate  (cytosol)
   Genes: WP_000546858.1

3. 4-aminobenzoate synthase, EC 4.1.3.38
   4-amino-4-deoxychorismate => 4-Aminobenzoate + H+ + Pyruvate  (cytosol)
   Genes: WP_000134317.1 or WP_000546858.1

4. Dihydropteroate synthase, EC 2.5.1.15
   4-Aminobenzoate + 6-hydroxymethyl-dihydropterin pyrophosphate => Dihydropteroate + Diphosphate  (cytosol)
   Genes: WP_000690157.1

5. Dihydrofolate synthase, EC 6.3.2.17
   ATP + Dihydropteroate + L-Glutamate => ADP + 7,8-Dihydrofolate + H+ + Phosphate  (cytosol)
   Genes: WP_000222113.1

6. Dihydrofolate reductase, EC 1.5.1.3
   7,8-Dihydrofolate + H+ + NADPH <=> NADP+ + 5,6,7,8-Tetrahydrofolate  (cytosol)
   Genes: WP_000166043.1

7. 1-deoxy-D-xylulose 5-phosphate synthase, EC 2.2.1.7
   Glyceraldehyde 3-phosphate + H+ + Pyruvate => CO2 + 1-deoxy-D-xylulose 5-phosphate  (cytosol)

8. 1-deoxy-D-xylulose reductoisomerase, EC 1.1.1.267
   1-deoxy-D-xylulose 5-phosphate + H+ + NADPH => 2-C-methyl-D-erythritol 4-phosphate + NADP+  (cytosol)

9. 2-C-methyl-D-erythritol 4-phosphate cytidylyltransferase, EC 2.7.7.60
   2-C-methyl-D-erythritol 4-phosphate + CTP + H+ => 4-(cytidine 5'-diphospho)-2-C-methyl-D-erythritol + Diphosphate  (cytosol)
   Genes: WP_000981010.1

10. 4-(cytidine 5'-diphospho)-2-C-methyl-D-erythritol kinase, EC 2.7.1.148
   4-(cytidine 5'-diphospho)-2-C-methyl-D-erythritol + ATP => 2-phospho-4-(cytidine 5'-diphospho)-2-C-methyl-D-erythritol + ADP + H+  (cytosol)
   Genes: WP_000688172.1

11. 2-C-methyl-D-erythritol 2,4-cyclodiphosphate synthase, EC 4.6.1.12
   2-phospho-4-(cytidine 5'-diphospho)-2-C-methyl-D-erythritol => 2-C-methyl-D-erythritol 2,4-cyclodiphosphate + CMP  (cytosol)

12. Gamma-glutamylcysteine synthetase, EC 6.3.2.2
   ATP + L-Cysteine + L-Glutamate => ADP + Gamma-L-Glutamyl-L-cysteine + H+ + Phosphate  (cytosol)
   Genes: WP_000582660.1

13. Glutathione synthetase, EC 6.3.2.3
   ATP + Gamma-L-Glutamyl-L-cysteine + Glycine => ADP + Reduced glutathione + H+ + Phosphate  (cytosol)

14. Glutathione oxidoreductase, EC 1.8.1.7
   Oxidized glutathione + H+ + NADPH <=> 2 Reduced glutathione + NADP+  (cytosol)
   Genes: WP_000043877.1

15. S-adenosylmethione:2-demthylmenaquinole methyltransferase (menaquinone 8), EC 2.1.1.163
   2-Demethylmenaquinol 8 + S-Adenosyl-L-methionine => S-Adenosyl-L-homocysteine + H+ + Menaquinol 8  (cytosol)
   Genes: WP_000468966.1

16. Biotin synthase, EC 2.8.1.6
   Dethiobiotin + 2 Sulfur <=> Biotin + Hydrogen sulfide  (cytosol)
   Genes: WP_000009965.1

17. 3,4-Dihydroxy-2-butanone-4-phosphate synthase, EC 4.1.99.12
   D-Ribulose 5-phosphate => 3,4-dihydroxy-2-butanone 4-phosphate + Formate + H+  (cytosol)
   Genes: WP_000885818.1

18. Riboflavin synthase, EC 2.5.1.78
   4-(1-D-Ribitylamino)-5-aminouracil + 3,4-dihydroxy-2-butanone 4-phosphate => 6,7-Dimethyl-8-(1-D-ribityl)lumazine + 2 H2O + Phosphate  (cytosol)
   Genes: WP_000152414.1 or (WP_000152414.1 and WP_000493859.1)

19. Riboflavin synthase, EC 2.5.1.9
   2 6,7-Dimethyl-8-(1-D-ribityl)lumazine => 4-(1-D-Ribitylamino)-5-aminouracil + Riboflavin  (cytosol)
   Genes: WP_000152414.1 or (WP_000152414.1 and WP_000493859.1)

20. Riboflavin kinase, EC 2.7.1.26
   ATP + Riboflavin => ADP + FMN + H+  (cytosol)
   Genes: WP_000690921.1

21. FMN adenylyltransferase, EC 2.7.7.2
   ATP + FMN + H+ => FAD + Diphosphate  (cytosol)
   Genes: WP_000690921.1

22. FMN reductase, EC 1.5.1.39
   FMN + H+ + NADPH => Reduced FMN + NADP+  (cytosol)
   Genes: WP_001162136.1

23. 1-hydroxy-2-methyl-2-(E)-butenyl 4-diphosphate reductase (dmpp), EC 1.17.1.2
   H+ + 1-hydroxy-2-methyl-2-(E)-butenyl 4-diphosphate + NADH => Dimethylallyl diphosphate + H2O + NAD+  (cytosol)
   Genes: WP_001001614.1

24. Dimethylallyltranstransferase, EC 2.5.1.1
   Dimethylallyl diphosphate + Isopentenyl diphosphate => Geranyl diphosphate + Diphosphate  (cytosol)
   Genes: WP_000256279.1

25. Geranyltranstransferase, EC 2.5.1.10
   Geranyl diphosphate + Isopentenyl diphosphate => Farnesyl diphosphate + Diphosphate  (cytosol)
   Genes: WP_000256279.1

26. Octaprenyl pyrophosphate synthase, EC 2.5.1.90
   Farnesyl diphosphate + 5 Isopentenyl diphosphate => All-trans-Octaprenyl diphosphate + 5 Diphosphate  (cytosol)

27. 1,4-dihydroxy-2-naphthoate octaprenyltransferase
   1,4-Dihydroxy-2-naphthoate + All-trans-Octaprenyl diphosphate => 2-Demethylmenaquinone 8 + CO2 + H+ + Diphosphate  (cytosol)
   Genes: WP_000174552.1

28. Undecaprenyl diphosphate synthase, EC 2.5.1, 2.5.1.31, 2.5.1.
   Farnesyl diphosphate + 8 Isopentenyl diphosphate => 8 Diphosphate + Undecaprenyl diphosphate  (cytosol)
   Genes: WP_000469560.1

29. Isopentenyl-diphosphate D-isomerase, EC 5.3.3.2
   Isopentenyl diphosphate <=> Dimethylallyl diphosphate  (cytosol)
   Genes: WP_000184895.1 or WP_000409124.1

30. FAD reductase, EC 1.5.1.45
   FAD + H+ + NADPH => FADH2 + NADP+  (cytosol)
   Genes: WP_001162136.1

31. Glutathione hydralase (periplasmic), EC 3.4.19, 3.4.19.13
   Reduced glutathione + H2O => Cys-Gly + L-Glutamate  (periplasm)

32. GTP cyclohydrolase I, EC 3.5.4.16
   GTP + H2O => 2-Amino-4-hydroxy-6-(erythro-1,2,3-trihydroxypropyl)dihydropteridine triphosphate + Formate + H+  (cytosol)
   Genes: WP_001133588.1

33. Dihydroneopterin triphosphate pyrophosphatase, EC 3.6.1.67
   2-Amino-4-hydroxy-6-(erythro-1,2,3-trihydroxypropyl)dihydropteridine triphosphate + H2O => Dihydroneopterin monophosphate + H+ + Diphosphate  (cytosol)
   Genes: WP_000091521.1 or WP_000163512.1 or WP_000376720.1 or WP_000673089.1

34. Dihydroneopterin monophosphate dephosphorylase, EC 3.6.1.-
   Dihydroneopterin monophosphate + H2O => Dihydroneopterin + Phosphate  (cytosol)
   Genes: WP_000091521.1 or WP_000673089.1

35. Dihydroneopterin aldolase reversible, EC 4.1.2.25
   Dihydroneopterin <=> 6-hydroxymethyl dihydropterin + Glycolaldehyde  (cytosol)
   Genes: WP_000358071.1 or WP_000873297.1

36. 6-hydroxymethyl-dihydropterin pyrophosphokinase, EC 2.7.6.3
   6-hydroxymethyl dihydropterin + ATP => 6-hydroxymethyl-dihydropterin pyrophosphate + AMP + H+  (cytosol)
   Genes: WP_000214498.1

37. GTP cyclohydrolase II (25drapp), EC 3.5.4.25
   GTP + 3 H2O => 2,5-Diamino-6-(ribosylamino)-4-(3H)-pyrimidinone 5'-phosphate + Formate + 2 H+ + Diphosphate  (cytosol)
   Genes: WP_000885818.1

38. Diaminohydroxyphosphoribosylaminopryrimidine deaminase (25drapp), EC 3.5.4.26
   2,5-Diamino-6-(ribosylamino)-4-(3H)-pyrimidinone 5'-phosphate + H+ + H2O => 5-Amino-6-(5'-phosphoribosylamino)uracil + Ammonium  (cytosol)
   Genes: WP_000976000.1

39. 5-amino-6-(5-phosphoribosylamino)uracil reductase, EC 1.1.1.193
   5-Amino-6-(5'-phosphoribosylamino)uracil + H+ + NADPH => 5-Amino-6-(5'-phosphoribitylamino)uracil + NADP+  (cytosol)
   Genes: WP_000152414.1 or WP_000976000.1

40. Pyrimidine phosphatase, EC 3.1.3.-
   5-Amino-6-(5'-phosphoribitylamino)uracil + H2O => 4-(1-D-Ribitylamino)-5-aminouracil + Phosphate  (cytosol)
   Genes: WP_000152414.1

41. GTP diphosphokinase, EC 2.7.6.5
   ATP + GTP => AMP + Guanosine 3'-diphosphate 5'-triphosphate + H+  (cytosol)
   Genes: WP_000061344.1 or WP_000237875.1

42. Guanosine 3'-diphosphate 5'-triphosphate 3'-diphosphatase, EC 3.1.7.2
   Guanosine 3'-diphosphate 5'-triphosphate + H2O => GTP + Diphosphate  (cytosol)

43. Hydroxyethylthiazole kinase, EC 2.7.1.50
   4-Methyl-5-(2-hydroxyethyl)-thiazole + ATP => 4-Methyl-5-(2-phosphoethyl)-thiazole + ADP + H+  (cytosol)
   Genes: WP_000280417.1

44. Thiamine-phosphate diphosphorylase, EC 2.5.1.3
   2-Methyl-4-amino-5-hydroxymethylpyrimidine diphosphate + 4-Methyl-5-(2-phosphoethyl)-thiazole + H+ => Diphosphate + Thiamin monophosphate  (cytosol)
   Genes: WP_000655661.1

45. Thiamine-phosphate kinase, EC 2.7.4.16
   ATP + Thiamin monophosphate => ADP + Thiamine diphosphate  (cytosol)

46. Thiamin pyrophosphatase, EC 3.6.1.15
   H2O + Thiamine diphosphate => H+ + Phosphate + Thiamin monophosphate  (cytosol)
   Genes: WP_000091521.1

47. Hydroxymethylpyrimidine kinase (ATP), EC 2.7.1.49
   4-Amino-5-hydroxymethyl-2-methylpyrimidine + ATP => 4-Amino-2-methyl-5-phosphomethylpyrimidine + ADP + H+  (cytosol)
   Genes: WP_000857673.1

48. Phosphomethylpyrimidine kinase, EC 2.7.4.7
   4-Amino-2-methyl-5-phosphomethylpyrimidine + ATP => 2-Methyl-4-amino-5-hydroxymethylpyrimidine diphosphate + ADP  (cytosol)
   Genes: WP_000221577.1 or WP_000857673.1

49. 2-Methyl-4-amino-5-hydroxymethylpyrimidine diphosphatase
   2-Methyl-4-amino-5-hydroxymethylpyrimidine diphosphate + H2O => 4-Amino-2-methyl-5-phosphomethylpyrimidine + H+ + Phosphate  (cytosol)
   Genes: WP_000091521.1 or WP_000200668.1 or WP_001280060.1

50. 1-hydroxy-2-methyl-2-(E)-butenyl 4-diphosphate reductase (ipdp), EC 1.17.1.2
   H+ + 1-hydroxy-2-methyl-2-(E)-butenyl 4-diphosphate + NADH => H2O + Isopentenyl diphosphate + NAD+  (cytosol)
   Genes: WP_001001614.1

51. 3-methyl-2-oxobutanoate hydroxymethyltransferase, EC 2.1.2.11
   3-Methyl-2-oxobutanoate + H2O + 5,10-Methylenetetrahydrofolate => 2-Dehydropantoate + 5,6,7,8-Tetrahydrofolate  (cytosol)

52. 2-dehydropantoate 2-reductase, EC 1.1.1.169
   2-Dehydropantoate + H+ + NADPH => NADP+ + (R)-Pantoate  (cytosol)
   Genes: WP_000964162.1

53. Pantothenate synthase, EC 6.3.2.1
   Beta-Alanine + ATP + (R)-Pantoate => AMP + H+ + (R)-Pantothenate + Diphosphate  (cytosol)

54. Pantothenate kinase, EC 2.7.1.33
   ATP + (R)-Pantothenate => D-4'-Phosphopantothenate + ADP + H+  (cytosol)
   Genes: WP_001058331.1 or WP_001227823.1

55. Phosphopantothenate-cysteine ligase, EC 6.3.2.5
   D-4'-Phosphopantothenate + CTP + L-Cysteine => N-((R)-4-Phosphopantothenoyl)-L-cysteine + CMP + H+ + Diphosphate  (cytosol)
   Genes: WP_000282561.1 or WP_000595814.1

56. Phosphopantothenoylcysteine decarboxylase, EC 4.1.1.36
   N-((R)-4-Phosphopantothenoyl)-L-cysteine + H+ => CO2 + Pantetheine 4'-phosphate  (cytosol)
   Genes: WP_000282561.1 or WP_000595814.1

57. Pantetheine-phosphate adenylyltransferase, EC 2.7.7.3
   ATP + H+ + Pantetheine 4'-phosphate => Dephospho-CoA + Diphosphate  (cytosol)
   Genes: WP_000161894.1

58. Dephospho-CoA kinase, EC 2.7.1.24
   ATP + Dephospho-CoA => ADP + CoA + H+  (cytosol)
   Genes: WP_000930245.1

59. NAD diphosphatase, EC 3.6.1.9
   H2O + NAD+ => AMP + 2 H+ + NMN  (cytosol)
   Genes: WP_001873525.1

60. Nicotinamide-nucleotide adenylyltransferase, EC 2.7.7.18
   ATP + H+ + NMN => NAD+ + Diphosphate  (cytosol)
   Genes: WP_001162767.1

61. NAD kinase, EC 2.7.1.23
   ATP + NAD+ => ADP + H+ + NADP+  (cytosol)
   Genes: WP_000192906.1

62. NAD synthase (nh3), EC 6.3.1.5
   ATP + Deamino-NAD+ + Ammonium => AMP + H+ + NAD+ + Diphosphate  (cytosol)
   Genes: WP_000174854.1

63. Nicotinamidase, EC 3.5.1.19
   H2O + Nicotinamide => Nicotinate + Ammonium  (cytosol)
   Genes: WP_000158740.1

64. Naphthoate synthase, EC 4.1.3.36
   O-Succinylbenzoyl-CoA => CoA + 1,4-Dihydroxy-2-naphthoate  (cytosol)

65. Octanoate non-lipoylated apo domain ligase
   ATP + H+ + Octanoate (n-C8:0) => AMP + Octanoate (protein bound) + Diphosphate  (cytosol)
   Genes: WP_000875296.1

66. Lipoate synthase
   [4Fe-4S] iron-sulfur cluster + 2 S-Adenosyl-L-methionine + H+ + NAD+ + Octanoate (protein bound) => [2Fe-2S] iron-sulfur cluster + 2 5'-Deoxyadenosine + 2 Fe2+ + Lipoate (protein bound) + 2 L-Methionine + NADH  (cytosol)

67. Biotin synthase
   [2Fe-2S] iron-sulfur cluster + S-Adenosyl-L-methionine + Dethiobiotin => [2Fe-1S] desulfurated iron-sulfur cluster + Biotin + 5'-Deoxyadenosine + H+ + L-Methionine  (cytosol)

68. ISC [2Fe-2S] regeneration
   [2Fe-1S] desulfurated iron-sulfur cluster + IscS with bound sulfur + IscU scaffold protein => 4 H+ + IscS sulfur acceptor protein + IscU with bound [2Fe-2S] cluster  (cytosol)
   Genes: WP_001218456.1 or (WP_000639602.1 and WP_001218456.1)

69. ISC Cysteine desulfuration
   L-Cysteine + IscS sulfur acceptor protein => L-Alanine + IscS with bound sulfur  (cytosol)
   Genes: WP_000639602.1

70. Alanine transaminase
   L-Alanine + Pyridoxal 5'-phosphate => Pyridoxamine 5'-phosphate + Pyruvate  (cytosol)
   Genes: WP_000575550.1

71. Hypothetical enyme, EC 3.1.3.74
   H2O + Pyridoxamine 5'-phosphate => Phosphate + Pyridoxamine  (cytosol)
   Genes: WP_000323544.1

72. Pyridoxamine 5'-phosphate oxidase, EC 1.4.3.5
   H2O + O2 + Pyridoxamine 5'-phosphate => Hydrogen peroxide + Ammonium + Pyridoxal 5'-phosphate  (cytosol)

73. D-alanine transaminase
   D-Alanine + Pyridoxal 5'-phosphate => Pyridoxamine 5'-phosphate + Pyruvate  (cytosol)
   Genes: WP_000575550.1

74. ISC [2Fe-2S] Synthesis II
   FADH2 + 2 Fe2+ + 2 IscS with bound sulfur + IscU with bound [2Fe-2S] cluster => FAD + 6 H+ + 2 IscS sulfur acceptor protein + IscU with two bound [2Fe-2S] clusters  (cytosol)
   Genes: WP_001218456.1 or (WP_000639602.1 and WP_001218456.1)

75. ISC [4Fe-4S] Reduction
   FADH2 + 2 H+ + IscU with two bound [2Fe-2S] clusters => FAD + IscU with bound [4Fe-4S] cluster  (cytosol)
   Genes: WP_001218456.1 or (WP_000639602.1 and WP_001218456.1)

76. ISC [4Fe-4S] Transfer
   4 H+ + IscU with bound [4Fe-4S] cluster => [4Fe-4S] iron-sulfur cluster + IscU scaffold protein  (cytosol)
   Genes: WP_001218456.1 or (WP_000639602.1 and WP_001218456.1)

77. ISC [2Fe-2S] Transfer
   4 H+ + IscU with bound [2Fe-2S] cluster => [2Fe-2S] iron-sulfur cluster + IscU scaffold protein  (cytosol)
   Genes: WP_001218456.1 or (WP_000639602.1 and WP_001218456.1)

78. SUF [2Fe-2S] regeneration
   [2Fe-1S] desulfurated iron-sulfur cluster + ATP + H2O + SufBCD scaffold complex + SufSE with bound sulfur => ADP + 5 H+ + Phosphate + SufBCD with bound [2Fe-2S] cluster + SufSE sulfur acceptor complex  (cytosol)
   Genes: WP_000114502.1 or (WP_000114502.1 and WP_000173341.1) or (WP_000114502.1 and WP_001289834.1) or (WP_000114502.1 and WP_000173341.1 and WP_001289834.1)

79. SUF [2Fe-2S] Synthesis II
   ATP + FADH2 + 2 Fe2+ + H2O + SufBCD with bound [2Fe-2S] cluster + 2 SufSE with bound sulfur => ADP + FAD + 7 H+ + Phosphate + SufBCD with two bound [2Fe-2S] clusters + 2 SufSE sulfur acceptor complex  (cytosol)
   Genes: WP_000114502.1 or (WP_000114502.1 and WP_000173341.1) or (WP_000114502.1 and WP_001289834.1) or (WP_000114502.1 and WP_000173341.1 and WP_001289834.1)

80. SUF [4Fe-4S] Reduction
   FADH2 + 2 H+ + SufBCD with two bound [2Fe-2S] clusters => FAD + SufBCD with bound [4Fe-4S] cluster  (cytosol)
   Genes: WP_000114502.1 or (WP_000114502.1 and WP_001289834.1)

81. SUF [4Fe-4S] Transfer
   4 H+ + SufBCD with bound [4Fe-4S] cluster => [4Fe-4S] iron-sulfur cluster + SufBCD scaffold complex  (cytosol)
   Genes: WP_000114502.1 and WP_001289834.1

82. SUF Cysteine desulfuration
   L-Cysteine + SufSE sulfur acceptor complex => L-Alanine + SufSE with bound sulfur  (cytosol)
   Genes: WP_000173341.1

83. SUF [2Fe-2S] Transfer
   4 H+ + SufBCD with bound [2Fe-2S] cluster => [2Fe-2S] iron-sulfur cluster + SufBCD scaffold complex  (cytosol)
   Genes: WP_000114502.1 and WP_001289834.1

84. 5'-deoxyadenosine nuclosidase
   5'-Deoxyadenosine + H2O => 5'-deoxyribose + Adenine  (cytosol)
   Genes: WP_000689758.1

85. Pyridoxal kinase, EC 2.7.1.35
   ATP + Pyridoxal => ADP + H+ + Pyridoxal 5'-phosphate  (cytosol)

86. 4-Hydroxy-L-threonine kinase, EC 2.7.1
   4-Hydroxy-L-threonine + ATP => ADP + H+ + O-Phospho-4-hydroxy-L-threonine  (cytosol)

87. 4-Hydroxy-L-threonine synthase, EC 4.2.3.1
   H2O + O-Phospho-4-hydroxy-L-threonine => 4-Hydroxy-L-threonine + Phosphate  (cytosol)
   Genes: WP_001029125.1

88. Pyridoxine 5-phosphate phosphatase, EC 3.1.3.74
   H2O + Pyridoxine 5'-phosphate => Phosphate + Pyridoxine  (cytosol)
   Genes: WP_000162325.1 or WP_000323544.1 or WP_000974899.1

89. Pyridoxine kinase, EC 2.7.1.35
   ATP + Pyridoxine => ADP + H+ + Pyridoxine 5'-phosphate  (cytosol)

Subsystem: Cofactor and Prosthetic Group Biosynthesis